SRR9220659.asm1 (Gibbons-Lab/2021_microbiome_course_data): penicillin breakdown
Organism: an organism or community that the file does not name
3 reactions and 4 genes.
The model file names no subsystems; reactions are grouped by the subsystem or pathway that their identifiers have in BiGG, VMH, KEGG or MetaCyc, so a group may be only a fragment of its pathway.

1. 6 aminopenicillanic acid transport via outer membrane porin (6APAt1)
   6 Aminopenicillanic acid [extracellular space] <=> 6 Aminopenicillanic acid [periplasm]
   Genes: k141_213_131 or k141_214_58 or k141_25_86 or k141_38_148
   MetaNetX MNXR95094

2. Penicillin Amidase (PENAM), EC 3.5.1.11
   H2O + Penicillin G C16H18N2O4S <=> 6 Aminopenicillanic acid + Phenylacetic acid  (periplasm)
   KEGG R04103; MetaNetX MNXR102481

3. Penicillin transport via outer membrane porin (PENGt1)
   Penicillin G C16H18N2O4S [extracellular space] <=> Penicillin G C16H18N2O4S [periplasm]
   Genes: k141_213_131 or k141_214_58 or k141_25_86 or k141_38_148
   MetaNetX MNXR102484

Genes: k141_213_131, k141_214_58, k141_25_86, k141_38_148